A KEGG organism pathway
Organism: Streptococcus suis GZ1 (serotype 2) (Prokaryotes > Bacteria > Bacilli > Streptococcus)
Projected from a reference pathway through KEGG orthologs, so not all of it need apply to this organism.

## Reactions
- L-Aspartate => L-Asparagine. ATP + L-Aspartate + Ammonia <=> AMP + Diphosphate + L-Asparagine (R00483, EC 6.3.1.1). Catalysed by aspartate--ammonia ligase: SSGZ1_0416.
- L-Asparagine => L-Aspartate. L-Asparagine + H2O <=> L-Aspartate + Ammonia (R00485, EC 3.5.1.1). Catalysed by L-asparaginase: SSGZ1_0312.
- Dhurrin => (S)-4-Hydroxymandelonitrile. Dhurrin + H2O <=> (S)-4-Hydroxymandelonitrile + beta-D-Glucose (R10035, EC 3.2.1.21). Catalysed by beta-glucosidase: SSGZ1_1950, SSGZ1_1948.
- Glycine <=> L-Serine. 5,10-Methylenetetrahydrofolate + Glycine + H2O <=> Tetrahydrofolate + L-Serine (R00945, EC 2.1.2.1). Catalysed by glycine hydroxymethyltransferase: SSGZ1_0831.
- Prunasin => Mandelonitrile. Prunasin + H2O <=> Mandelonitrile + D-Glucose (R02558, EC 3.2.1.21). Catalysed by beta-glucosidase: SSGZ1_1950, SSGZ1_1948.
- Amygdalin => Prunasin. Prunasin + D-Glucose <=> Amygdalin + H2O (R02985, EC 3.2.1.21). Catalysed by beta-glucosidase: SSGZ1_1950, SSGZ1_1948.
- Lotaustralin => (2R)-2-Hydroxy-2-methylbutanenitrile. Lotaustralin + H2O <=> (2R)-2-Hydroxy-2-methylbutanenitrile + beta-D-Glucose (R10039, EC 3.2.1.21). Catalysed by beta-glucosidase: SSGZ1_1950, SSGZ1_1948.
- Linamarin => Acetone cyanohydrin. Linamarin + H2O <=> Acetone cyanohydrin + beta-D-Glucose (R10040, EC 3.2.1.21). Catalysed by beta-glucosidase: SSGZ1_1950, SSGZ1_1948.

Name of this pathway: Cyanoamino acid metabolism - Streptococcus suis GZ1 (serotype 2)
KEGG pathway ssw00460
Class: Metabolism > Metabolism of other amino acids
